iMM904 (cselig/COBRApy_tools): Pyruvate Metabolism
Organism: Saccharomyces cerevisiae S288C
18 reactions and 21 genes.

1. acetyl CoA synthetase (ACSp), EC 6.2.1.1
   Acetate + ATP + CoA -> Acetyl CoA + AMP + Diphosphate  (peroxisome)
   Genes: ACS1 [YAL054C]

2. alcohol dehydrogenase reverse rxn acetaldehyde ethanol mitochondrial (ALCD2irm), EC 1.1.1.1
   Acetaldehyde + H + Nicotinamide adenine dinucleotide reduced -> Ethanol + NAD+  (mitochondria)
   Genes: ADH3 [YMR083W]

3. aldehyde dehydrogenase acetylaldehyde NAD mitochondrial (ALDD2xm), EC 1.2.1.3
   Acetaldehyde + H2O + NAD+ -> Acetate + 2 H + Nicotinamide adenine dinucleotide reduced  (mitochondria)
   Genes: ALD4 [YOR374W]

4. acetyl CoA synthetase (ACSm), EC 6.2.1.1
   Acetate + ATP + CoA -> Acetyl CoA + AMP + Diphosphate  (mitochondria)
   Genes: ACS1 [YAL054C]

5. acetyl CoA hydrolase mitochondrial irreversible (ACOAHim), EC 3.1.2.1
   Acetyl CoA + H2O -> Acetate + CoA + H  (mitochondria)
   Genes: ACH1 [YBL015W]

6. homocitrate synthase (HCITSm), EC 4.1.3.21
   Acetyl CoA + 2 Oxoglutarate + H2O -> CoA + H + 2 Hydroxybutane 1 2 4 tricarboxylate  (mitochondria)

7. aldehyde dehydrogenase acetylaldehyde NADP mitochondrial (ALDD2ym), EC 1.2.1.4
   Acetaldehyde + H2O + NADP+ -> Acetate + 2 H + Nicotinamide adenine dinucleotide phosphate reduced  (mitochondria)
   Genes: ALD5 [YER073W] or ALD4 [YOR374W]

8. D lactate dehydrogenase mitochondrial (D_LACDm), EC 1.1.2.4
   2 Ferricytochrome c + D Lactate -> 2 Ferrocytochrome c + Pyruvate  (mitochondria)
   Genes: (CYC1 [YJR048W] and DLD2 [YDL178W]) or (CYC7 [YEL039C] and DLD2 [YDL178W])

9. formaldehyde dehydrogenase (FALDH), EC 1.2.1.1
   Formaldehyde + Reduced glutathione + NAD+ <-> S Formylglutathione + H + Nicotinamide adenine dinucleotide reduced  (cytosol)
   Genes: SFA1 [YDL168W]

10. homocitrate synthase (HCITSn), EC 4.1.3.21
   Acetyl CoA + 2 Oxoglutarate + H2O -> CoA + H + 2 Hydroxybutane 1 2 4 tricarboxylate  (nucleus)
   Genes: LYS21 [YDL131W] or LYS20 [YDL182W]

11. L Lactate dehydrogenase cytosolicmitochondrial (L_LACD2cm), EC 1.1.2.3
   L Lactate [cytosol] + 2 Ferricytochrome c [mitochondria] -> Pyruvate [cytosol] + 2 Ferrocytochrome c [mitochondria]
   Genes: (CYB2 [YML054C] and CYC7 [YEL039C]) or (CYB2 [YML054C] and CYC1 [YJR048W])

12. pyruvate decarboxylase (PYRDC), EC 4.1.1.1
   H + Pyruvate -> Acetaldehyde + CO2  (cytosol)
   Genes: PDC6 [YGR087C] or PDC5 [YLR134W] or PDC1 [YLR044C]

13. alcohol dehydrogenase reverse rxn acetaldehyde ethanol (ALCD2ir), EC 1.1.1.1
   Acetaldehyde + H + Nicotinamide adenine dinucleotide reduced -> Ethanol + NAD+  (cytosol)
   Genes: ADH1 [YOL086C] or ADH4 [YGL256W] or ADH5 [YBR145W]

14. alcohol dehydrogenase forward rxn ethanol acetaldehyde (ALCD2if), EC 1.1.1.1
   Ethanol + NAD+ -> Acetaldehyde + H + Nicotinamide adenine dinucleotide reduced  (cytosol)
   Genes: ADH2 [YMR303C]

15. alcohol dehydrogenase ethanol (ALCD2x), EC 1.1.1.1
   Ethanol + NAD+ <-> Acetaldehyde + H + Nicotinamide adenine dinucleotide reduced  (cytosol)
   Genes: SFA1 [YDL168W]

16. aldehyde dehydrogenase acetaldehyde NADP (ALDD2y), EC 1.2.1.4
   Acetaldehyde + H2O + NADP+ -> Acetate + 2 H + Nicotinamide adenine dinucleotide phosphate reduced  (cytosol)
   Genes: ALD6 [YPL061W]

17. acetyl CoA synthetase (ACS), EC 6.2.1.1
   Acetate + ATP + CoA -> Acetyl CoA + AMP + Diphosphate  (cytosol)
   Genes: ACS2 [YLR153C]

18. pyruvate decarboxylase acetoin forming (PYRDC2), EC 4.1.1.1
   Acetaldehyde + H + Pyruvate -> R Acetoin + CO2  (cytosol)
   Genes: PDC1 [YLR044C] or PDC6 [YGR087C] or PDC5 [YLR134W]